Valine, leucine and isoleucine degradation in Ureaplasma urealyticum
Subsystem of 2130.41 (emmamglass/PATHGENN), a genome-scale metabolic model of Ureaplasma urealyticum. It holds 6 reactions and 1 gene.
The model file names no subsystems; reactions are grouped by the subsystem or pathway that their identifiers have in BiGG, VMH, KEGG or MetaCyc, so a group may be only a fragment of its pathway.
Identifiers like dex:HWD60_13890 are KEGG genes, often of other species, which seem to stand in for this genome's matching genes.

1. (S)-3-Hydroxyisobutyryl-CoA hydro-lyase (rxn02949_c), EC 4.2.1.17
   Methacrylyl-CoA + H2O <-> (S)-3-Hydroxyisobutyryl-CoA  (cytosol)
   Genes: dex:HWD60_13890

2. Unsaturated Acyl-Coa Hydratase (rxn37861_c), EC 4.2.1.17
   2-methyl-3-hydroxy-butyryl-CoA <-> Tiglyl-CoA + H2O  (cytosol)
   Genes: dex:HWD60_13890

3. 3-Methylbutanoyl-CoA:(acceptor) 2,3-oxidoreductase (rxn02866_c), EC 1.3.8.4, 1.3.99.10, 1.3.99.3
   Isovaleryl-CoA + FAD <-> Dimethylacryloyl-CoA + FADH2  (cytosol)

4. Enoyl-Coa Hydratase, 3-Hydroxyisovaleryl-Coa Forming (rxn35541_c), EC 4.2.1.17
   Dimethylacryloyl-CoA + H2O <-> 3-Hydroxyisovaleryl-CoA  (cytosol)
   Genes: dex:HWD60_13890

5. L-leucine:NAD+ oxidoreductase(deaminating) (rxn00804_c), EC 1.4.1.9
   L-Leucine + H2O + NAD <-> 4MOP + NADH + NH3 + H+  (cytosol)

6. (S)-3-Hydroxy-3-Methylglutaryl-Coa Hydro-Lyase (Trans-3-Methylglutaconyl-Coa-Forming) (rxn01504_c), EC 4.2.1.18
   HMG-CoA <-> 3-Methylglutaconyl-CoA + H2O  (cytosol)